One subsystem of Path2Models BMID000000140522, a genome-scale metabolic model of Mycoplasma suis (strain KI_3806): 1 reaction and 2 genes.
The model assigns no subsystems; reactions are grouped by the KEGG pathway of their KEGG reaction, so a group may be only a fragment of its pathway. Arrows are two-way because the pipeline did not curate directions.

- 3-phospho-D-glycerate <-> 2-phospho-D-glycerate in the intracellular. 2-Phospho-D-glycerate 2,3-phosphomutase (EC 5.4.2.1, 5.4.2.4), encoded by Msui00580 or MetaCyc_GHCI_65_MONOMER.

Genes: Msui00580, MetaCyc_GHCI_65_MONOMER

Subsystem: Glycine, serine and threonine metabolism